SRR9205586.asm1 (Gibbons-Lab/2021_microbiome_course_data): Membrane Lipid Metabolism
Organism: an organism or community that the file does not name
28 reactions and 14 genes.
The model file names no subsystems; reactions are grouped by the subsystem or pathway that their identifiers have in BiGG, VMH, KEGG or MetaCyc, so a group may be only a fragment of its pathway.

1. Acetyl-CoA carboxylase (ACCOAC), EC 6.4.1.2
   Acetyl-CoA + ATP + Bicarbonate → ADP + H+ + Malonyl CoA + Phosphate  (cytosol)
   Genes: k141_45_104 or k141_45_105 or k141_66_319 or k141_97_8 or (k141_106_21 and k141_45_104) or (k141_106_21 and k141_97_8) or (k141_106_41 and k141_97_8) or (k141_45_103 and k141_97_8) or (k141_97_6 and k141_97_8) or (k141_106_41 and k141_97_6 and k141_97_8)
   Rhea 11308, 11309; KEGG R00742; MetaNetX MNXR95219

2. Malonyl-CoA-ACP transacylase (MCOATA), EC 2.3.1.-, 2.3.1.0, 2.3.1.39, 2.3.1.85, 2.3.1.86
   Acyl carrier protein + Malonyl CoA ⇌ CoA + Malonyl-[acyl-carrier protein]  (cytosol)
   Genes: k141_0_148 or (k141_0_148 and k141_62_411)
   KEGG R01626; MetaNetX MNXR101421

3. Acyl-CoA dehydrogenase (hexanoyl-CoA) (ACOAD2f), EC 1.3.99.3
   FAD + Hexanoyl-CoA (n-C6:0CoA) ⇌ FADH2 + Trans-Hex-2-enoyl-CoA  (cytosol)
   Genes: k141_96_24
   MetaNetX MNXR95303

4. 3-hydroxyacyl-CoA dehydratase (3-hydroxyhexanoyl-CoA) (ECOAH2), EC 4.2.1.17, 4.2.1.74
   (S)-3-Hydroxyhexanoyl-CoA ⇌ H2O + Trans-Hex-2-enoyl-CoA  (cytosol)
   Genes: k141_70_39
   Rhea 30547, 30548; KEGG R04749; MetaNetX MNXR97886

5. Acyl-CoA dehydrogenase (octanoyl-CoA) (ACOAD3f), EC 1.3.3.6, 1.3.8.7, 1.3.8.8, 1.3.99.-, 1.3.99.3
   FAD + Octanoyl-CoA (n-C8:0CoA) ⇌ FADH2 + Trans-Oct-2-enoyl-CoA  (cytosol)
   Genes: k141_96_24
   Rhea 30943, 30944; KEGG R03777; MetaNetX MNXR95304

6. 3-hydroxyacyl-CoA dehydratase (3-hydroxyoctanoyl-CoA) (ECOAH3), EC 4.2.1.17, 4.2.1.74
   (S)-3-Hydroxyoctanoyl-CoA ⇌ H2O + Trans-Oct-2-enoyl-CoA  (cytosol)
   Genes: k141_70_39
   Rhea 31199, 31200; KEGG R04746; MetaNetX MNXR97888

7. Acyl-CoA dehydrogenase (decanoyl-CoA) (ACOAD4f), EC 1.3.99.3
   Decanoyl-CoA (n-C10:0CoA) + FAD ⇌ Trans-Dec-2-enoyl-CoA + FADH2  (cytosol)
   Genes: k141_96_24
   MetaNetX MNXR95298

8. 3-hydroxyacyl-CoA dehydratase (3-hydroxydecanoyl-CoA) (ECOAH4), EC 4.2.1.17, 4.2.1.74
   (S)-3-Hydroxydecanoyl-CoA ⇌ Trans-Dec-2-enoyl-CoA + H2O  (cytosol)
   Genes: k141_70_39
   Rhea 31191, 31192; KEGG R04744; MetaNetX MNXR97889

9. Acyl-CoA dehydrogenase (dodecanoyl-CoA) (ACOAD5f), EC 1.3.3.6, 1.3.8.7, 1.3.8.8, 1.3.99.-, 1.3.99.3
   Dodecanoyl-CoA (n-C12:0CoA) + FAD ⇌ Trans-Dodec-2-enoyl-CoA + FADH2  (cytosol)
   Genes: k141_96_24
   Rhea 31039, 31040; KEGG R03857; MetaNetX MNXR95299

10. 3-hydroxyacyl-CoA dehydratase (3-hydroxydodecanoyl-CoA) (ECOAH5), EC 4.2.1.17, 4.2.1.74
   (S)-3-Hydroxydodecanoyl-CoA ⇌ Trans-Dodec-2-enoyl-CoA + H2O  (cytosol)
   Genes: k141_70_39
   Rhea 31075, 31076; KEGG R04170; MetaNetX MNXR97890

11. Acyl-CoA dehydrogenase (tetradecanoyl-CoA) (ACOAD6f), EC 1.3.3.6, 1.3.8.7, 1.3.8.8, 1.3.8.9, 1.3.99.-, 1.3.99.3
   FAD + Tetradecanoyl-CoA (n-C14:0CoA) ⇌ FADH2 + Trans-Tetradec-2-enoyl-CoA  (cytosol)
   Genes: k141_96_24
   Rhea 28358, 28359; KEGG R03990; MetaNetX MNXR95300

12. 3-cis-2-trans-enoyl-CoA isomerase (CTECOAI6), EC 5.3.3.8
   Tetradecenoyl-CoA (n-C14:1CoA) ⇌ Trans-Tetradec-2-enoyl-CoA  (cytosol)
   Genes: k141_70_39
   MetaNetX MNXR96940

13. 3-hydroxyacyl-CoA dehydratase (3-hydroxytetradecanoyl-CoA) (ECOAH6), EC 4.2.1.17, 4.2.1.74
   (S)-3-Hydroxytetradecanoyl-CoA ⇌ H2O + Trans-Tetradec-2-enoyl-CoA  (cytosol)
   Genes: k141_70_39
   Rhea 31171, 31172; KEGG R04740; MetaNetX MNXR97891

14. Acyl-CoA dehydrogenase (hexadecanoyl-CoA) (ACOAD7f), EC 1.3.3.6, 1.3.8.7, 1.3.8.8, 1.3.8.9, 1.3.99.-, 1.3.99.3
   FAD + Palmitoyl-CoA (n-C16:0CoA) ⇌ FADH2 + Trans-Hexadec-2-enoyl-CoA  (cytosol)
   Genes: k141_96_24
   Rhea 30747, 30748; KEGG R01279; MetaNetX MNXR95301

15. 3-cis-2-trans-enoyl-CoA isomerase (CTECOAI7), EC 5.3.3.8
   Hexadecenoyl-CoA (n-C16:1CoA) ⇌ Trans-Hexadec-2-enoyl-CoA  (cytosol)
   Genes: k141_70_39
   MetaNetX MNXR96941

16. 3-hydroxyacyl-CoA dehydratase (3-hydroxyhexadecanoyl-CoA) (ECOAH7), EC 4.2.1.17, 4.2.1.74
   (S)-3-Hydroxyhexadecanoyl-CoA ⇌ H2O + Trans-Hexadec-2-enoyl-CoA  (cytosol)
   Genes: k141_70_39
   Rhea 31163, 31164; KEGG R04738; MetaNetX MNXR97892

17. Acyl-CoA dehydrogenase (octadecanoyl-CoA) (ACOAD8f)
   FAD + Stearoyl-CoA (n-C18:0CoA) ⇌ FADH2 + Trans-Octadec-2-enoyl-CoA  (cytosol)
   Genes: k141_96_24
   Rhea 40843, 40844; MetaNetX MNXR95317

18. 3-cis-2-trans-enoyl-CoA isomerase (CTECOAI8), EC 5.3.3.8
   Octadecenoyl-CoA (n-C18:1CoA) ⇌ Trans-Octadec-2-enoyl-CoA  (cytosol)
   Genes: k141_70_39
   MetaNetX MNXR96942

19. 3-hydroxyacyl-CoA dehydratase (3-hydroxyoctadecanoyl-CoA) (ECOAH8), EC 4.2.1.134, 4.2.1.17
   (S)-3-Hydroxyoctadecanoyl-CoA ⇌ H2O + Trans-Octadec-2-enoyl-CoA  (cytosol)
   Genes: k141_70_39
   MetaNetX MNXR97893

20. 3-hydroxyacyl-CoA dehydratase (3-hydroxybutanoyl-CoA) (ECOAH1), EC 4.2.1.150, 4.2.1.17, 4.2.1.55
   (S)-3-Hydroxybutanoyl-CoA ⇌ Crotonoyl-CoA + H2O  (cytosol)
   Genes: k141_70_39
   Rhea 26558, 26559; KEGG R03026; MetaNetX MNXR97883

21. Acyl-CoA dehydrogenase (butanoyl-CoA) (ACOAD1fr)
   Crotonoyl-CoA + FADH2 → Butanoyl-CoA + FAD  (cytosol)
   Genes: k141_96_24 or k141_96_25 or k141_96_26

22. Acetyl-CoA C-acyltransferase (butanoyl-CoA) (r) (ACACT2r), EC 2.3.1.16, 2.3.1.9
   Acetyl-CoA + Butanoyl-CoA ⇌ 3-Oxohexanoyl-CoA + CoA  (cytosol)
   Rhea 31111, 31112; KEGG R01177; MetaNetX MNXR95196

23. Acyl-CoA dehydrogenase (butanoyl-CoA) (ACOAD1f), EC 1.3.3.6, 1.3.8.1, 1.3.8.7, 1.3.99.-, 1.3.99.3
   Butanoyl-CoA + FAD → Crotonoyl-CoA + FADH2  (cytosol)
   Genes: k141_96_24
   Rhea 24004, 24005; KEGG R01175; MetaNetX MNXR95302

24. Acetyl-CoA C-acyltransferase (3-oxovaleryl-CoA) (VCACT)
   Acetyl-CoA + Propanoyl-CoA ⇌ 3-Ocopentanoyl-CoA + CoA  (cytosol)
   MetaNetX MNXR105195

25. 3-hydroxyacyl-CoA dehydrogenase (3-hydroxyacyl-CoA dehydrogenase (3-oxovaleryl-CoA)) (HVCD)
   3-Ocopentanoyl-CoA + H+ + NADH ⇌ 3-Hydroxypentoyl-CoA + NAD+  (cytosol)
   MetaNetX MNXR100745

26. 3-hydroxyacyl-CoA dehydratase (3-hydroxypentanoyl-CoA) (VECOAH)
   3-Hydroxypentoyl-CoA ⇌ H2O + Pent-2-enoyl-CoA  (cytosol)
   Genes: k141_70_39
   MetaNetX MNXR105198

27. 3-hydroxyacyl-CoA dehydrogenase (3-oxooctadecanoyl-CoA), peroxisomal (HACD8), EC 1.1.1.35
   3-Oxooctadecanoyl-CoA + H+ + NADH ⇌ (S)-3-Hydroxyoctadecanoyl-CoA + NAD+  (cytosol)
   MetaNetX MNXR100549

28. 3-hydroxyacyl-CoA dehydrogenase (3-oxooctadecanoyl-CoA) (HACD8i), EC 1.1.1.35
   (S)-3-Hydroxyoctadecanoyl-CoA + NAD+ → 3-Oxooctadecanoyl-CoA + H+ + NADH  (cytosol)
   Genes: k141_70_39
   MetaNetX MNXR100549